SRR9206183.asm1 (Gibbons-Lab/2021_microbiome_course_data): Valine, leucine and isoleucine degradation
Organism: an organism or community that the file does not name
9 reactions and 8 genes.
The model file names no subsystems; reactions are grouped by the subsystem or pathway that their identifiers have in BiGG, VMH, KEGG or MetaCyc, so a group may be only a fragment of its pathway.

- 3-Methylbut-2-enoyl-CoA + ATP + Bicarbonate → 3-Methylglutaconyl-CoA + ADP + H+ + Phosphate in the cytosol. Methylcrotonoyl-CoA carboxylase (EC 6.4.1.4), encoded by k141_108_25 or (k141_108_23 and k141_108_25).
- 3-Methylglutaconyl-CoA + H2O ⇌ Hydroxymethylglutaryl CoA in the cytosol. Methylglutaconyl-CoA hydratase (EC 4.2.1.18), no gene assigned.
- 4-Methyl-2-oxopentanoate + CoA + NAD+ ⇌ CO2 + Isovaleryl-CoA + NADH in the cytosol. 2-oxoisovalerate dehydrogenase (acylating; 4-methyl-2-oxopentaoate) (EC 1.2.1.25), encoded by (k141_112_72 and k141_63_29) or (k141_132_31 and k141_63_29) or (k141_63_29 and k141_63_30) or (k141_112_72 and k141_63_29 and k141_63_30) or (k141_132_31 and k141_63_29 and k141_63_30).
- 3-Methyl-2-oxobutanoate + CoA + NAD+ → CO2 + Isobutyryl-CoA + NADH in the cytosol. 2-oxoisovalerate dehydrogenase (acylating; 3-methyl-2-oxobutanoate) (EC 1.2.1.25), encoded by (k141_112_72 and k141_63_29) or (k141_132_31 and k141_63_29) or (k141_63_29 and k141_63_30) or (k141_112_72 and k141_63_29 and k141_63_30) or (k141_132_31 and k141_63_29 and k141_63_30).
- (S)-3-Methyl-2-oxopentanoate + CoA + NAD+ → 2-Methylbutanoyl-CoA + CO2 + NADH in the cytosol. 2-oxoisovalerate dehydrogenase (acylating; 3-methyl-2-oxopentanoate) (EC 1.2.1.25), encoded by (k141_112_72 and k141_63_29) or (k141_132_31 and k141_63_29) or (k141_63_29 and k141_63_30) or (k141_112_72 and k141_63_29 and k141_63_30) or (k141_132_31 and k141_63_29 and k141_63_30).
- 2-Methylbutanoyl-CoA + FAD → Trans-2-Methylbut-2-enoyl-CoA + FADH2 in the cytosol. 2-oxoisovalerate dehydrogenase (acylating; 3-methyl-2-oxopentanoate) (EC 1.3.99.3), no gene assigned.
- Trans-2-Methylbut-2-enoyl-CoA + H2O → (S)-3-Hydroxy-2-methylbutyryl-CoA in the cytosol. 2 Methylprop 2 enoyl CoA  2 Methylbut 2 enoyl CoA (EC 4.2.1.17), encoded by k141_147_22.
- (S)-3-Hydroxy-2-methylbutyryl-CoA + NAD+ ⇌ 2-Methyl-3-acetoacetyl-CoA + H+ + NADH in the cytosol. 3 hydroxyacyl CoA dehydrogenase  2 Methylacetoacetyl CoA (EC 1.1.1.178, 1.1.1.35), encoded by k141_121_24.
- 2-Methyl-3-acetoacetyl-CoA + CoA → Acetyl-CoA + Propanoyl-CoA in the cytosol. 2-Methylacetyl-CoA thiolase (EC 2.3.1.16, 2.3.1.9), no gene assigned.

Genes: k141_147_22, k141_121_24, k141_108_25, k141_108_23, k141_112_72, k141_63_29, k141_132_31, k141_63_30